Path2Models BMID000000140575: Tryptophan metabolism
Organism: Cryptobacterium curtum (strain ATCC 700683 / DSM 15641 / 12-3)
4 reactions and 3 genes.
The model assigns no subsystems; reactions are grouped by the KEGG pathway of their KEGG reaction, so a group may be only a fragment of its pathway. Arrows are two-way because the pipeline did not curate directions.

1. (S)-3-Hydroxybutanoyl-CoA hydro-lyase (MNXR1863_i), EC 4.2.1.-, 4.2.1.116, 4.2.1.17, 4.2.1.55
   H2O + crotonoyl-CoA(4-) ⇌ (S)-3-hydroxybutanoyl-CoA(4-)  (intracellular)
   Genes: MetaCyc_GH4Z_371_MONOMER
   KEGG R03026

2. (S)-3-Hydroxybutanoyl-CoA:NAD+ oxidoreductase (MNXR2899_i), EC 1.1.1.157, 1.1.1.211, 1.1.1.35
   H(+) + NADH(2-) + acetoacetyl-CoA(4-) ⇌ (S)-3-hydroxybutanoyl-CoA(4-) + NAD(+)  (intracellular)
   Genes: Ccur_03690
   KEGG R01975

3. Indole-3-acetaldehyde:NAD+ oxidoreductase (MNXR654_i), EC 1.2.1.3
   H2O + indole-3-acetaldehyde + NAD(+) ⇌ 2 H(+) + NADH(2-) + indole-3-acetate  (intracellular)
   Genes: MetaCyc_GH4Z_1363_MONOMER
   KEGG R02678

4. 5-Hydroxyindoleacetaldehyde:NAD+ oxidoreductase (MNXR275_i), EC 1.2.1.3
   2 H(+) + NADH(2-) + (5-hydroxyindol-3-yl)acetate ⇌ (5-hydroxyindol-3-yl)acetaldehyde + H2O + NAD(+)  (intracellular)
   Genes: MetaCyc_GH4Z_1363_MONOMER
   KEGG R04903